Path2Models BMID000000141128: Pyruvate metabolism
Organism: Pantoea sp. (strain At-9b)
47 reactions and 96 genes.
The model assigns no subsystems; reactions are grouped by the KEGG pathway of their KEGG reaction, so a group may be only a fragment of its pathway. Arrows are two-way because the pipeline did not curate directions.

1. acetyl-CoA:phosphate acetyltransferase, EC 2.3.1.8
   CoA + acetyl phosphate(2-) ⇌ acetyl-CoA(4-) + phosphate  (intracellular)
   Genes: Pat9b_2740 or MetaCyc_GI0L_2802_MONOMER

2. acetyl-CoA:enzyme N6-(dihydrolipoyl)lysine S-acetyltransferase, EC 2.3.1.12
   dihydrolipoylprotein + acetyl-CoA(4-) ⇌ CoA + [Dihydrolipoyllysine-residue acetyltransferase] S-acetyldihydrolipoyllysine  (intracellular)
   Genes: Pat9b_0689 or Pat9b_0688 or Pat9b_0690

3. R03270, EC 1.2.4.1
   H(+) + [Dihydrolipoyllysine-residue acetyltransferase] S-acetyldihydrolipoyllysine + Thiamine diphosphate ⇌ 2-Hydroxyethyl-ThPP + Enzyme N6-(lipoyl)lysine  (intracellular)
   Genes: Pat9b_0688 or Pat9b_0689 or Pat9b_0690

4. pyruvate:thiamin diphosphate acetaldehydetransferase (decarboxylating), EC 1.2.4.1, 2.2.1.6, 4.1.1.1
   H(+) + H(+) + pyruvate + Thiamine diphosphate ⇌ CO(2) + 2-Hydroxyethyl-ThPP  (intracellular)
   Genes: Pat9b_0688 or Pat9b_0651 or Pat9b_0652 or Pat9b_3839 or Pat9b_3840 or Pat9b_4831 or Pat9b_0689 or Pat9b_0690

5. ATP:oxaloacetate carboxy-lyase (transphosphorylating;phosphoenolpyruvate-forming), EC 4.1.1.49
   CO(2) + ADP + phosphoenolpyruvate ⇌ ATP + oxaloacetate  (intracellular)
   Genes: Pat9b_3701 or Pat9b_5004 or Pat9b_3856 or MetaCyc_GI0L_3796_MONOMER or MetaCyc_GI0L_5162_MONOMER

6. (S)-malate:NAD+ oxidoreductase, EC 1.1.1.299, 1.1.1.37, 1.1.1.38
   H(+) + NADH(2-) + oxaloacetate ⇌ NAD(+) + (S)-malate  (intracellular)
   Genes: Pat9b_3569

7. (S)-malate hydro-lyase (fumarate-forming), EC 4.2.1.2
   H2O + fumarate(2-) ⇌ (S)-malate  (intracellular)
   Genes: Pat9b_1580 or Pat9b_1761 or MetaCyc_GI0L_1815_MONOMER

8. (S)-malate:NAD+ oxidoreductase (decarboxylating), EC 1.1.1.38, 1.1.1.39, 1.1.1.40, 4.1.1.3
   NAD(+) + (S)-malate ⇌ NADH(2-) + CO(2) + pyruvate  (intracellular)
   Genes: Pat9b_2634 or Pat9b_2854 or MetaCyc_GI0L_1082_MONOMER or MetaCyc_GI0L_1931_MONOMER or MetaCyc_GI0L_3658_MONOMER

9. phosphate:oxaloacetate carboxy-lyase (adding phosphate;phosphoenolpyruvate-forming), EC 4.1.1.31
   H(+) + oxaloacetate + phosphate ⇌ CO(2) + H2O + phosphoenolpyruvate  (intracellular)
   Genes: Pat9b_3856 or Pat9b_3701 or Pat9b_5004

10. (S)-Malate:NADP+ oxidoreductase(oxaloacetate-decarboxylating), EC 1.1.1.38, 1.1.1.39, 1.1.1.40, 4.1.1.3
   CO(2) + pyruvate + NADPH ⇌ NADP(+) + (S)-malate  (intracellular)
   Genes: Pat9b_2854 or MetaCyc_GI0L_1082_MONOMER or MetaCyc_GI0L_1931_MONOMER or MetaCyc_GI0L_3658_MONOMER

11. (S)-Malate:(acceptor) oxidoreductase, EC 1.1.5.4, 1.1.99.16
   H(+) + FAD + (S)-malate ⇌ H(+) + FADH2 + oxaloacetate  (intracellular)
   Genes: Pat9b_3825 or Pat9b_5320

12. (S)-Lactate:oxaloacetate oxidoreductase, EC 1.1.99.7
   pyruvate + (S)-malate ⇌ (S)-lactate + oxaloacetate  (intracellular)
   Genes: Pat9b_0860 or Pat9b_4403 or Pat9b_5638

13. (S)-lactaldehyde:NAD+ oxidoreductase, EC 1.2.1.-, 1.2.1.21, 1.2.1.22
   H2O + (S)-lactaldehyde + NAD(+) ⇌ 2 H(+) + NADH(2-) + (S)-lactate  (intracellular)
   Genes: Pat9b_1992

14. (S)-Lactate:ferricytochrome-c 2-oxidoreductase, EC 1.1.2.3
   2 H(+) + pyruvate + 2 ferrocytochrome c ⇌ (S)-lactate + 2 ferricytochrome c  (intracellular)
   Genes: Pat9b_0860 or Pat9b_4403 or Pat9b_5638

15. (S)-Lactate:NAD+ oxidoreductase, EC 1.1.1.27
   H(+) + NADH(2-) + pyruvate ⇌ (S)-lactate + NAD(+)  (intracellular)
   Genes: Pat9b_0860 or Pat9b_4403 or Pat9b_5638 or MetaCyc_GI0L_1082_MONOMER or MetaCyc_GI0L_1931_MONOMER

16. Acetaldehyde:NAD+ oxidoreductase, EC 1.17.1.4, 1.2.1.18, 1.2.1.19, 1.2.1.21, 1.2.1.22, 1.2.1.24, 1.2.1.28, 1.2.1.3, 1.2.1.31, 1.2.1.32, 1.2.1.36, 1.2.1.39, 1.2.1.41, 1.2.1.46, 1.2.1.47, 1.2.1.48, 1.2.1.5, 1.2.1.69, 1.2.1.8, 1.5.1.12
   H2O + acetaldehyde + NAD(+) ⇌ 2 H(+) + NADH(2-) + acetate  (intracellular)
   Genes: Pat9b_0931 or Pat9b_1565 or MetaCyc_GI0L_5667_MONOMER or MetaCyc_GI0L_5736_MONOMER or MetaCyc_GI0L_5737_MONOMER or MetaCyc_GI0L_5411_MONOMER or MetaCyc_GI0L_4146_MONOMER or MetaCyc_GI0L_965_MONOMER or MetaCyc_GI0L_1433_MONOMER or MetaCyc_GI0L_1616_MONOMER or MetaCyc_GI0L_1917_MONOMER or MetaCyc_GI0L_2046_MONOMER or MetaCyc_GI0L_2546_MONOMER or MetaCyc_GI0L_2603_MONOMER

17. ATP:acetate phosphotransferase, EC 2.7.2.1, 2.7.2.15
   acetyl phosphate(2-) + ADP ⇌ acetate + ATP  (intracellular)
   Genes: Pat9b_2739 or MetaCyc_GI0L_2801_MONOMER

18. pyruvate:ubiquinone oxidoreductase, EC 1.2.5.1
   H2O + pyruvate + Ubiquinone ⇌ CO(2) + acetate + Ubiquinol  (intracellular)
   Genes: Pat9b_1305

19. ATP:acetate adenylyltransferase, EC 6.2.1.1
   H(+) + acetate + ATP ⇌ diphosphate(3-) + acetyl AMP  (intracellular)
   Genes: Pat9b_0328

20. acetyl adenylate:CoA acetyltransferase, EC 6.2.1.1
   H(+) + AMP + acetyl-CoA(4-) ⇌ CoA + acetyl AMP  (intracellular)
   Genes: Pat9b_0328

21. diphosphate:acetate phosphotransferase, EC 2.7.2.12
   acetyl phosphate(2-) + phosphate ⇌ diphosphate(3-) + acetate  (intracellular)
   Genes: Pat9b_2739

22. Acetaldehyde:NADP+ oxidoreductase, EC 1.2.1.3, 1.2.1.4, 1.2.1.5
   H2O + NADP(+) + acetaldehyde ⇌ 2 H(+) + acetate + NADPH  (intracellular)
   Genes: Pat9b_0931 or Pat9b_1565

23. Acetyl phosphate phosphohydrolase, EC 3.6.1.7
   H2O + acetyl phosphate(2-) ⇌ H(+) + acetate + phosphate  (intracellular)
   Genes: Pat9b_1381

24. Acetate:CoA ligase (ADP-forming), EC 6.2.1.13
   CoA + acetate + ATP ⇌ acetyl-CoA(4-) + ADP + phosphate  (intracellular)
   Genes: Pat9b_0328 or MetaCyc_GI0L_3107_MONOMER

25. acetyl-CoA:3-methyl-2-oxobutanoate C-acetyltransferase (thioester-hydrolysing, carboxymethyl-forming), EC 2.3.3.13, 4.1.3.12
   H2O + acetyl-CoA(4-) + 3-methyl-2-oxobutanoate ⇌ H(+) + CoA + (2S)-2-isopropylmalate(2-)  (intracellular)
   Genes: Pat9b_0650 or Pat9b_1784 or MetaCyc_GI0L_676_MONOMER or MetaCyc_GI0L_1838_MONOMER

26. acetyl-CoA:2-oxoglutarate C-acetyltransferase (thioester-hydrolysing, carboxymethyl forming), EC 2.3.3.14, 4.1.3.21
   H2O + 2-oxoglutarate + acetyl-CoA(4-) ⇌ H(+) + (2R)-homocitrate + CoA  (intracellular)
   Genes: Pat9b_4710 or MetaCyc_GI0L_5577_MONOMER

27. acetaldehyde:NAD+ oxidoreductase (CoA-acetylating), EC 1.2.1.10
   H(+) + NADH(2-) + acetyl-CoA(4-) ⇌ CoA + acetaldehyde + NAD(+)  (intracellular)
   Genes: Pat9b_2178 or MetaCyc_GI0L_5667_MONOMER or MetaCyc_GI0L_5736_MONOMER or MetaCyc_GI0L_5737_MONOMER or MetaCyc_GI0L_5411_MONOMER or MetaCyc_GI0L_4146_MONOMER or MetaCyc_GI0L_965_MONOMER or MetaCyc_GI0L_1433_MONOMER or MetaCyc_GI0L_1616_MONOMER or MetaCyc_GI0L_1917_MONOMER or MetaCyc_GI0L_2046_MONOMER or MetaCyc_GI0L_2546_MONOMER or MetaCyc_GI0L_2603_MONOMER

28. enzyme N6-(dihydrolipoyl)lysine:NAD+ oxidoreductase, EC 1.8.1.4
   H(+) + NADH(2-) + Enzyme N6-(lipoyl)lysine ⇌ dihydrolipoylprotein + NAD(+)  (intracellular)
   Genes: Pat9b_0690 or Pat9b_1115 or Pat9b_1116 or Pat9b_0688 or Pat9b_0689

29. pyruvaldehyde:NAD+ oxidoreductase, EC 1.2.1.22, 1.2.1.23, 1.2.1.8
   H2O + methylglyoxal + NAD(+) ⇌ 2 H(+) + NADH(2-) + pyruvate  (intracellular)
   Genes: Pat9b_1992

30. (R)-Lactate:NAD+ oxidoreductase, EC 1.1.1.28
   H(+) + NADH(2-) + pyruvate ⇌ (R)-lactate + NAD(+)  (intracellular)
   Genes: Pat9b_1192 or Pat9b_1794 or Pat9b_2025 or MetaCyc_GI0L_1238_MONOMER or MetaCyc_GI0L_1848_MONOMER

31. (R)-S-Lactoylglutathione hydrolase, EC 3.1.2.6
   H(+) + (R)-lactate + glutathione ⇌ (R)-S-lactoylglutathionate(1-) + H2O  (intracellular)
   Genes: Pat9b_0786 or MetaCyc_GI0L_818_MONOMER

32. (R)-S-Lactoylglutathione methylglyoxal-lyase (isomerizing), EC 4.4.1.5
   methylglyoxal + glutathione ⇌ (R)-S-lactoylglutathionate(1-)  (intracellular)
   Genes: Pat9b_1684 or MetaCyc_GI0L_3361_MONOMER or MetaCyc_GI0L_1738_MONOMER

33. (R)-Lactaldehyde:NAD+ oxidoreductase, EC 1.1.1.21, 1.1.1.78, 1.1.1.79
   H(+) + NADH(2-) + methylglyoxal ⇌ NAD(+) + (R)-lactaldehyde  (intracellular)
   Genes: Pat9b_1558 or Pat9b_2478

34. ATP:pyruvate 2-O-phosphotransferase, EC 2.7.1.40
   pyruvate + ATP ⇌ H(+) + ADP + phosphoenolpyruvate  (intracellular)
   Genes: Pat9b_1674 or Pat9b_2301 or Pat9b_2933 or Pat9b_1660 or MetaCyc_GI0L_1725_MONOMER or MetaCyc_GI0L_2358_MONOMER

35. ATP:pyruvate,water phosphotransferase, EC 2.7.9.2
   H2O + pyruvate + ATP ⇌ 2 H(+) + AMP + phosphoenolpyruvate + phosphate  (intracellular)
   Genes: Pat9b_1660 or Pat9b_1674 or Pat9b_2301 or MetaCyc_GI0L_1711_MONOMER

36. NTP:pyruvate O2-phosphotransferase, EC 2.7.1.40
   pyruvate + ribonucleoside triphosphate ⇌ ribonucleoside diphosphate + phosphoenolpyruvate  (intracellular)
   Genes: Pat9b_1674 or Pat9b_2301 or Pat9b_1660

37. GTP:oxaloacetate carboxy-lyase (adding GTP;phosphoenolpyruvate-forming), EC 4.1.1.32
   H(+) + oxaloacetate + GTP ⇌ CO(2) + GDP(2-) + phosphoenolpyruvate  (intracellular)
   Genes: Pat9b_3701 or Pat9b_3856 or Pat9b_5004 or MetaCyc_GI0L_3796_MONOMER

38. pyruvate:ferredoxin 2-oxidoreductase (CoA-acetylating), EC 1.2.7.-, 1.2.7.1
   H(+) + CO(2) + reduced ferredoxin + acetyl-CoA(4-) ⇌ CoA + oxidized ferredoxin + pyruvate  (intracellular)
   Genes: Pat9b_0688 or Pat9b_0689 or Pat9b_0690 or Pat9b_1323 or Pat9b_2027 or Pat9b_4422 or MetaCyc_GI0L_5289_MONOMER or MetaCyc_GI0L_2081_MONOMER

39. Acetyl-CoA:formate C-acetyltransferase, EC 1.97.1.4, 2.3.1.54
   CoA + pyruvate ⇌ acetyl-CoA(4-) + formate  (intracellular)
   Genes: Pat9b_1323 or Pat9b_0688 or Pat9b_0689 or Pat9b_0690 or MetaCyc_GI0L_1369_MONOMER

40. acetyl-CoA:glyoxylate C-acetyltransferase (thioester-hydrolysing, carboxymethyl-forming), EC 2.3.3.9, 4.1.3.2
   H2O + acetyl-CoA(4-) + glyoxylate ⇌ H(+) + CoA + (S)-malate  (intracellular)
   Genes: Pat9b_0228 or MetaCyc_GI0L_247_MONOMER

41. (S)-malate:NADP+ oxidoreductase, EC 1.1.1.299, 1.1.1.82
   H(+) + oxaloacetate + NADPH ⇌ NADP(+) + (S)-malate  (intracellular)
   Genes: Pat9b_3569 or MetaCyc_GI0L_1082_MONOMER or MetaCyc_GI0L_1931_MONOMER or MetaCyc_GI0L_3658_MONOMER

42. Acetyl-CoA:carbon-dioxide ligase (ADP-forming), EC 6.4.1.2
   H(+) + malonyl-CoA(5-) + ADP + phosphate ⇌ acetyl-CoA(4-) + ATP + bicarbonate  (intracellular)
   Genes: Pat9b_0766 or Pat9b_2760 or Pat9b_3590 or Pat9b_3591

43. Pyruvate:carbon-dioxide ligase (ADP-forming), EC 6.4.1.1
   pyruvate + ATP + bicarbonate ⇌ H(+) + oxaloacetate + ADP + phosphate  (intracellular)

44. ITP:oxaloacetate carboxy-lyase (adding ITP; phosphoenolpyruvate-forming), EC 4.1.1.32, 4.1.1.49
   H(+) + CO(2) + phosphoenolpyruvate + IDP ⇌ ITP(3-) + oxaloacetate  (intracellular)
   Genes: Pat9b_3701 or Pat9b_3856 or Pat9b_5004

45. oxaloacetate carboxy-lyase (pyruvate-forming), EC 1.1.1.38, 1.1.1.40, 4.1.1.-, 4.1.1.3
   H(+) + oxaloacetate ⇌ CO(2) + pyruvate  (intracellular)
   Genes: MetaCyc_GI0L_4752_MONOMER

46. diphosphate:oxaloacetate carboxy-lyase (transphosphorylating;phosphoenolpyruvate-forming), EC 4.1.1.38
   CO(2) + phosphoenolpyruvate + phosphate ⇌ diphosphate(3-) + oxaloacetate  (intracellular)
   Genes: MetaCyc_GI0L_3796_MONOMER

47. Succinate:ubiquinone oxidoreductase, EC 1.3.5.1
   succinate(2-) + Ubiquinone ⇌ Ubiquinol + fumarate(2-)  (intracellular)
   Genes: Pat9b_1111 or Pat9b_1112 or Pat9b_1113 or Pat9b_1114 or Pat9b_1582